A KEGG organism pathway
Organism: Listeria monocytogenes WSLC1042 (serotype 4b) (Prokaryotes > Bacteria > Bacilli > Listeria)
Genes are placed on KEGG's reference pathway by orthology. The organism may not use every step.

[Reactions]
3-Oxopropanoate => Acetyl-CoA. 3-Oxopropanoate + CoA + NAD+ <=> Acetyl-CoA + CO2 + NADH + H+ (R00705, EC 1.2.1.18, 1.2.1.27). Catalysed by malonate-semialdehyde dehydrogenase (acetylating) / methylmalonate-semialdehyde dehydrogenase: AX24_14675.
3-Oxopropanoate => Acetyl-CoA. 3-Oxopropanoate + CoA + NADP+ <=> Acetyl-CoA + CO2 + NADPH + H+ (R00706, EC 1.2.1.18). Catalysed by malonate-semialdehyde dehydrogenase (acetylating) / methylmalonate-semialdehyde dehydrogenase: AX24_14675.
beta-Alanine => Pantothenate. ATP + (R)-Pantoate + beta-Alanine <=> AMP + Diphosphate + Pantothenate (R02473, EC 6.3.2.1). Catalysed by pantoate--beta-alanine ligase: AX24_07280.
L-Aspartate => beta-Alanine. L-Aspartate <=> beta-Alanine + CO2 (R00489, EC 4.1.1.11, 4.1.1.15). Catalysed by aspartate 1-decarboxylase: AX24_07275; glutamate decarboxylase: AX24_09615, AX24_10075.

Name of this pathway: beta-Alanine metabolism - Listeria monocytogenes WSLC1042 (serotype 4b)
KEGG pathway lmox00410
Class: Metabolism > Metabolism of other amino acids
